EMBL GEMs Acidipropionibacterium jensenii DSM 20535: Aromatic Compound degradation
Organism: Acidipropionibacterium jensenii DSM 20535
3 reactions and 1 gene.
The model file names no subsystems; reactions are grouped by the subsystem or pathway that their identifiers have in BiGG, VMH, KEGG or MetaCyc, so a group may be only a fragment of its pathway.

1. Benzoylsuccinyl-CoA thiolase
   Coenzyme A + 4 H+ + O-Succinylbenzoyl-CoA ⇌ Succinyl-CoA + Benzoyl-CoA  (cytosol)

2. Succinyl:benzoate CoA transferase
   4 H+ + Succinyl-CoA + Benzoate ⇌ Succinate + Benzoyl-CoA  (cytosol)
   Genes: FEZ32_RS11175 [WP_028702465_1]

3. Succinyl:4-hydroxybenzoate CoA transferase
   4-Hydroxybenzoate + Succinyl-CoA ⇌ Succinate + 4 hydroxybenoyl CoA  (cytosol)
   Genes: FEZ32_RS11175 [WP_028702465_1]